Metabolic pathways - Treponema rectale (part 4 of 4)
KEGG pathway trc01100
Organism: Treponema rectale (Prokaryotes > Bacteria > Spirochaetota > Treponema)
Projected from a reference pathway through KEGG orthologs, so not all of it need apply to this organism.

Further reactions
UDP-N-acetylmuramoyl-L-alanyl-D-glutamyl-6-carboxy-L-lysyl-D-alanyl-D-alanine <=> Undecaprenyl-diphospho-N-acetylmuramoyl-L-alanyl-D-glutamyl-meso-2,6-diaminopimeloyl-D-alanyl-D-alanine. UDP-N-acetylmuramoyl-L-alanyl-D-glutamyl-6-carboxy-L-lysyl-D-alanyl-D-alanine + di-trans,poly-cis-Undecaprenyl phosphate <=> UMP + Undecaprenyl-diphospho-N-acetylmuramoyl-L-alanyl-D-glutamyl-meso-2,6-diaminopimeloyl-D-alanyl-D-alanine (R05630, EC 2.7.8.13). Catalysed by phospho-N-acetylmuramoyl-pentapeptide-transferase: DYE49_08735.
Undecaprenyl-diphospho-N-acetylmuramoyl-L-alanyl-D-glutamyl-meso-2,6-diaminopimeloyl-D-alanyl-D-alanine <=> Undecaprenyl-diphospho-N-acetylmuramoyl-(N-acetylglucosamine)-L-alanyl-D-glutamyl-meso-2,6-diaminopimeloyl-D-alanyl-D-alanine. Undecaprenyl-diphospho-N-acetylmuramoyl-L-alanyl-D-glutamyl-meso-2,6-diaminopimeloyl-D-alanyl-D-alanine + UDP-N-acetyl-alpha-D-glucosamine <=> Undecaprenyl-diphospho-N-acetylmuramoyl-(N-acetylglucosamine)-L-alanyl-D-glutamyl-meso-2,6-diaminopimeloyl-D-alanyl-D-alanine + UDP (R05032, EC 2.4.1.227). Catalysed by UDP-N-acetylglucosamine--N-acetylmuramyl-(pentapeptide) pyrophosphoryl-undecaprenol N-acetylglucosamine transferase: DYE49_06240.
Cellobiose <=> D-Glucose. Cellobiose + H2O <=> 2 D-Glucose (R00306, EC 3.2.1.21). Catalysed by beta-glucosidase: DYE49_00415, DYE49_00580, DYE49_01005, DYE49_01710, DYE49_01720, DYE49_02205, DYE49_03240, DYE49_03270, DYE49_03310, DYE49_03315, DYE49_03345, DYE49_04245, DYE49_09045, DYE49_09070, DYE49_09795.
Cellobiose <=> D-Glucose 1-phosphate. Cellobiose + Orthophosphate <=> D-Glucose 1-phosphate + D-Glucose (R00952, EC 2.4.1.20). Catalysed by cellobiose phosphorylase: DYE49_09035.
Cellulose <=> Cellodextrin. Cellulose + H2O <=> Cellulose + Cellodextrin (R11307, EC 3.2.1.4). Catalysed by endoglucanase: DYE49_09050, DYE49_09055, DYE49_09060, DYE49_09065, DYE49_11090, DYE49_11120.
Cellodextrin <=> Cellobiose. Cellodextrin + (n-2) H2O <=> (n-2) D-Glucose + Cellobiose (R02887, EC 3.2.1.21). Catalysed by beta-glucosidase: DYE49_00415, DYE49_00580, DYE49_01005, DYE49_01710, DYE49_01720, DYE49_02205, DYE49_03240, DYE49_03270, DYE49_03310, DYE49_03315, DYE49_03345, DYE49_04245, DYE49_09045, DYE49_09070, DYE49_09795.
Cellodextrin <=> Cellobiose (R11308, EC 3.2.1.4). Catalysed by endoglucanase: DYE49_09050, DYE49_09055, DYE49_09060, DYE49_09065, DYE49_11090, DYE49_11120.
beta-D-Glucoside <=> D-Glucose. beta-D-Glucoside + H2O <=> D-Glucose + ROH (R03527, EC 3.2.1.21). Catalysed by beta-glucosidase: DYE49_00415, DYE49_00580, DYE49_01005, DYE49_01710, DYE49_01720, DYE49_02205, DYE49_03240, DYE49_03270, DYE49_03310, DYE49_03315, DYE49_03345, DYE49_04245, DYE49_09045, DYE49_09070, DYE49_09795.
L-Xylulose 1-phosphate <=> Glycolaldehyde. L-Xylulose 1-phosphate <=> Glycerone phosphate + Glycolaldehyde (R01785, EC 4.1.2.19). Catalysed by rhamnulose-1-phosphate aldolase: DYE49_05400.
L-Arabinose <=> L-Ribulose (R01761, EC 5.3.1.4). Catalysed by L-arabinose isomerase: DYE49_01030, DYE49_10130.
Phenylacetyl-CoA <=> Phenylacetic acid. Phenylacetyl-CoA + H2O <=> Phenylacetic acid + CoA (R09840, EC 3.1.2.-). Catalysed by acyl-CoA thioesterase: DYE49_09515.
Nicotinate D-ribonucleotide <=> Nicotinate. Nicotinate D-ribonucleotide + Diphosphate + ADP + Orthophosphate <=> Nicotinate + 5-Phospho-alpha-D-ribose 1-diphosphate + ATP + H2O + H+ (R01724, EC 6.3.4.21). Catalysed by nicotinate phosphoribosyltransferase: DYE49_02990.
Nicotinate D-ribonucleotide <=> Deamino-NAD+. Deamino-NAD+ + H2O <=> AMP + Nicotinate D-ribonucleotide (R03004, EC 3.6.1.22). Catalysed by NAD+ diphosphatase: DYE49_09615.
Nicotinate D-ribonucleotide <=> Nicotinate D-ribonucleoside. Nicotinate D-ribonucleotide + H2O <=> Nicotinate D-ribonucleoside + Orthophosphate (R03346, EC 3.1.3.5). Catalysed by 5'/3'-nucleotidase: surE.
Nicotinate D-ribonucleoside <=> Nicotinate. Nicotinate D-ribonucleoside + Orthophosphate <=> Nicotinate + alpha-D-Ribose 1-phosphate + H+ (R02295, EC 2.4.2.1). Catalysed by purine-nucleoside phosphorylase: DYE49_03025, DYE49_09645.
NAD+ <=> NADP+. ATP + NAD+ <=> ADP + NADP+ (R00104, EC 2.7.1.23). Catalysed by NAD+ kinase: DYE49_07675.
NAD+ <=> Nicotinamide. NAD+ + Histone N6-acetyl-L-lysine + H2O <=> Nicotinamide + Histone-L-lysine + O-Acetyl-ADP-ribose + H+ (R10633, EC 2.3.1.286). Catalysed by NAD-dependent protein deacetylase/lipoamidase: DYE49_11275.
NAD+ <=> Nicotinamide. NAD+ + Protein N6-acetyl-L-lysine + H2O <=> Nicotinamide + Protein lysine + O-Acetyl-ADP-ribose + H+ (R10634, EC 2.3.1.286). Catalysed by NAD-dependent protein deacetylase/lipoamidase: DYE49_11275.
dGDP <=> dGTP. dGTP + Pyruvate <=> dGDP + Phosphoenolpyruvate (R01858, EC 2.7.1.40). Catalysed by pyruvate kinase: pyk.
dCDP <=> dCMP. ATP + dCMP <=> ADP + dCDP (R01665, EC 2.7.4.25). Catalysed by CMP/dCMP kinase: DYE49_03635, DYE49_06140.
L-Alanine <=> D-Alanine (R00401, EC 5.1.1.1). Catalysed by alanine racemase: alr (DYE49_05730).
O-Phospho-L-serine <=> L-Cysteine. O-Phospho-L-serine + Hydrogen sulfide <=> L-Cysteine + Orthophosphate (R07274, EC 2.5.1.47). Catalysed by cysteine synthase: cysK.
dTTP <=> dTMP. dTTP + H2O <=> dTMP + Diphosphate (R11323, EC 3.6.1.-). Catalysed by nucleoside triphosphate pyrophosphatase: maf.
Thymidine <=> dTMP. dTMP + H2O <=> Thymidine + Orthophosphate (R01569, EC 3.1.3.5). Catalysed by 5'/3'-nucleotidase: surE.
Biotin <=> Biotinyl-5'-AMP. ATP + Biotin <=> Diphosphate + Biotinyl-5'-AMP (R01074, EC 6.3.4.15). Catalysed by BirA family transcriptional regulator, biotin operon repressor / biotin---[acetyl-CoA-carboxylase] ligase: DYE49_00285, DYE49_01065, DYE49_12195.
Biotinyl-5'-AMP <=> Holo-[carboxylase]. Biotinyl-5'-AMP + Apo-[carboxylase] <=> AMP + Holo-[carboxylase] (R05145, EC 6.3.4.15). Catalysed by BirA family transcriptional regulator, biotin operon repressor / biotin---[acetyl-CoA-carboxylase] ligase: DYE49_00285, DYE49_01065, DYE49_12195.
Starch <=> Dextrin. Starch <=> Dextrin + Maltose (R02112, EC 3.2.1.1, 3.2.1.133). Catalysed by alpha-amylase: DYE49_00220; cyclomaltodextrinase / maltogenic alpha-amylase / neopullulanase: DYE49_01165.
Cyclomaltodextrin <=> Maltodextrin. Cyclomaltodextrin + H2O <=> Maltodextrin (R03122, EC 3.2.1.54). Catalysed by cyclomaltodextrinase / maltogenic alpha-amylase / neopullulanase: DYE49_01165.
Maltodextrin <=> Maltose. Maltodextrin + H2O <=> Maltose (R11262, EC 3.2.1.1, 3.2.1.133). Catalysed by alpha-amylase: DYE49_00220; cyclomaltodextrinase / maltogenic alpha-amylase / neopullulanase: DYE49_01165.
Maltose <=> D-Glucose. Amylose + n D-Glucose <=> n Maltose (R05196, EC 2.4.1.25). Catalysed by 4-alpha-glucanotransferase: malQ, DYE49_10205.
Naringenin <=> Naringenin 7-O-beta-D-glucoside. Naringenin 7-O-beta-D-glucoside + H2O <=> Naringenin + beta-D-Glucose (R13081, EC 3.2.1.21). Catalysed by beta-glucosidase: DYE49_00415, DYE49_00580, DYE49_01005, DYE49_01710, DYE49_01720, DYE49_02205, DYE49_03240, DYE49_03270, DYE49_03310, DYE49_03315, DYE49_03345, DYE49_04245, DYE49_09045, DYE49_09070, DYE49_09795.
(S)-4-Hydroxymandelonitrile <=> Dhurrin. Dhurrin + H2O <=> (S)-4-Hydroxymandelonitrile + beta-D-Glucose (R10035, EC 3.2.1.21). Catalysed by beta-glucosidase: DYE49_00415, DYE49_00580, DYE49_01005, DYE49_01710, DYE49_01720, DYE49_02205, DYE49_03240, DYE49_03270, DYE49_03310, DYE49_03315, DYE49_03345, DYE49_04245, DYE49_09045, DYE49_09070, DYE49_09795.
N-Acylsphingosine <=> Glucosylceramide. Glucosylceramide + H2O <=> D-Glucose + N-Acylsphingosine (R01498, EC 3.2.1.45). Catalysed by glucosylceramidase: DYE49_03295.
Propanoate <=> Propanoyl phosphate. ATP + Propanoate <=> ADP + Propanoyl phosphate (R01353, EC 2.7.2.1). Catalysed by acetate kinase: DYE49_01250, DYE49_10960.
D-Tagatose 6-phosphate <=> D-Tagatose 1,6-bisphosphate. D-Tagatose 6-phosphate + ATP <=> D-Tagatose 1,6-bisphosphate + ADP (R03236, EC 2.7.1.11). Catalysed by 6-phosphofructokinase 1: DYE49_10870; ATP-dependent phosphofructokinase / diphosphate-dependent phosphofructokinase: DYE49_08360.
D-Tagatose 6-phosphate <=> D-Tagatose 1,6-bisphosphate. CTP + D-Tagatose 6-phosphate <=> CDP + D-Tagatose 1,6-bisphosphate (R03237, EC 2.7.1.11). Catalysed by 6-phosphofructokinase 1: DYE49_10870.
D-Tagatose 6-phosphate <=> D-Tagatose 1,6-bisphosphate. UTP + D-Tagatose 6-phosphate <=> UDP + D-Tagatose 1,6-bisphosphate (R03238, EC 2.7.1.11). Catalysed by 6-phosphofructokinase 1: DYE49_10870.
D-Tagatose 6-phosphate <=> D-Tagatose 1,6-bisphosphate. ITP + D-Tagatose 6-phosphate <=> IDP + D-Tagatose 1,6-bisphosphate (R03239, EC 2.7.1.11). Catalysed by 6-phosphofructokinase 1: DYE49_10870.
Agmatine <=> N-Carbamoylputrescine. Agmatine + H2O <=> N-Carbamoylputrescine + Ammonia (R01416, EC 3.5.3.12). Catalysed by agmatine deiminase: aguA (DYE49_03175).
N-Carbamoylputrescine <=> Putrescine. N-Carbamoylputrescine + H2O <=> Putrescine + CO2 + Ammonia (R01152, EC 3.5.1.53). Catalysed by N-carbamoylputrescine amidase: aguB (DYE49_03170).
3,4-Dihydroxymandelaldehyde <=> 3,4-Dihydroxyphenylethyleneglycol. 3,4-Dihydroxyphenylethyleneglycol + NAD+ <=> 3,4-Dihydroxymandelaldehyde + NADH + H+ (R04880, EC 1.1.1.1). Catalysed by acetaldehyde dehydrogenase / alcohol dehydrogenase: DYE49_02070.
3'-Phosphoadenylyl sulfate <=> Adenylyl sulfate. 3'-Phosphoadenylyl sulfate + H2O <=> Adenylyl sulfate + Orthophosphate (R00508, EC 3.1.3.7). Catalysed by bifunctional oligoribonuclease and PAP phosphatase NrnA: DYE49_01235, DYE49_04865.
D-Galactose <=> D-Tagatose (R13545, EC 5.3.1.4). Catalysed by L-arabinose isomerase: DYE49_01030, DYE49_10130.
UDP-L-arabinose <=> UDP-L-arabinofuranose (R09009, EC 5.4.99.9). Catalysed by UDP-galactopyranose mutase: glf.
Arabinan <=> L-Arabinose. Arabinan + H2O <=> Arabinan + L-Arabinose (R01762, EC 3.2.1.55). Catalysed by alpha-L-arabinofuranosidase: DYE49_10110.
Lactose <=> alpha-D-Glucose + D-Galactose. Lactose + H2O <=> alpha-D-Glucose + D-Galactose (R01678, EC 3.2.1.23). Catalysed by beta-galactosidase: DYE49_00735, DYE49_07340, DYE49_11230.
Raffinose <=> Sucrose. Raffinose + H2O <=> D-Galactose + Sucrose (R01103, EC 3.2.1.22). Catalysed by alpha-galactosidase: DYE49_08020, DYE49_12040.
Melibiose <=> D-Glucose. Melibiose + H2O <=> D-Galactose + D-Glucose (R01101, EC 3.2.1.22). Catalysed by alpha-galactosidase: DYE49_08020, DYE49_12040.
D-Gal alpha 1->6D-Gal alpha 1->6D-Glucose <=> D-Galactose. D-Gal alpha 1->6D-Gal alpha 1->6D-Glucose + H2O <=> D-Galactose + Melibiose (R05549, EC 3.2.1.22). Catalysed by alpha-galactosidase: DYE49_08020, DYE49_12040.
Raffinose <=> Stachyose. Stachyose + H2O <=> Raffinose + D-Galactose (R03634, EC 3.2.1.22). Catalysed by alpha-galactosidase: DYE49_08020, DYE49_12040.
sn-Glycerol 3-phosphate <=> Glycerone phosphate. sn-Glycerol 3-phosphate + NAD+ <=> Glycerone phosphate + NADH + H+ (R00842, EC 1.1.1.94). Catalysed by glycerol-3-phosphate dehydrogenase (NAD(P)+): DYE49_03645.
sn-Glycerol 3-phosphate <=> Glycerone phosphate. sn-Glycerol 3-phosphate + NADP+ <=> Glycerone phosphate + NADPH + H+ (R00844, EC 1.1.1.94). Catalysed by glycerol-3-phosphate dehydrogenase (NAD(P)+): DYE49_03645.
sn-Glycerol 3-phosphate <=> Glycerol. ATP + Glycerol <=> ADP + sn-Glycerol 3-phosphate (R00847, EC 2.7.1.30). Catalysed by glycerol kinase: glpK (DYE49_08350).
sn-Glycerol 3-phosphate <=> Glycerone phosphate. sn-Glycerol 3-phosphate + FAD <=> Glycerone phosphate + FADH2 (R00848, EC 1.1.5.3). Catalysed by glycerol-3-phosphate dehydrogenase: DYE49_00825.
sn-Glycerol 3-phosphate <=> 1-Acyl-sn-glycerol 3-phosphate. Acyl phosphate + sn-Glycerol 3-phosphate <=> 1-Acyl-sn-glycerol 3-phosphate + Orthophosphate (R12241, EC 2.3.1.275). Catalysed by acyl phosphate:glycerol-3-phosphate acyltransferase: plsY (DYE49_04295).
1,2-Diacyl-sn-glycerol <=> 1,2-Diacyl-3-alpha-D-glucosyl-sn-glycerol. UDP-glucose + 1,2-Diacyl-sn-glycerol <=> UDP + 1,2-Diacyl-3-alpha-D-glucosyl-sn-glycerol (R10850, EC 2.4.1.337). Catalysed by 1,2-diacylglycerol 3-alpha-glucosyltransferase: DYE49_06305.
Ethylene glycol <=> Glycolaldehyde. Ethylene glycol + NAD+ <=> Glycolaldehyde + NADH + H+ (R01781, EC 1.1.1.77). Catalysed by lactaldehyde reductase: DYE49_08025.
Lactosylceramide <=> Globotriaosylceramide. H2O + Globotriaosylceramide <=> D-Galactose + Lactosylceramide (R05961, EC 3.2.1.22). Catalysed by alpha-galactosidase: DYE49_08020, DYE49_12040.
5-Dehydro-4-deoxy-D-glucuronate <=> (4S)-4,6-Dihydroxy-2,5-dioxohexanoate (R04383, EC 5.3.1.17). Catalysed by 4-deoxy-L-threo-5-hexosulose-uronate ketol-isomerase: DYE49_11215.
CDP-diacylglycerol <=> Phosphatidylglycerophosphate. CDP-diacylglycerol + sn-Glycerol 3-phosphate <=> CMP + Phosphatidylglycerophosphate (R01801, EC 2.7.8.5). Catalysed by CDP-diacylglycerol---glycerol-3-phosphate 3-phosphatidyltransferase: pgsA (DYE49_10660).
Phosphatidylglycerophosphate <=> Phosphatidylglycerol. Phosphatidylglycerophosphate + H2O <=> Phosphatidylglycerol + Orthophosphate (R02029, EC 3.1.3.27). Catalysed by phosphatidylglycerophosphatase: DYE49_04280.
D-Glucose 6-phosphate <=> D-Glucose. ATP + D-Glucose <=> ADP + D-Glucose 6-phosphate (R00299, EC 2.7.1.1). Catalysed by hexokinase: DYE49_06280.
Lactosylceramide <=> Glucosylceramide. Lactosylceramide + H2O <=> Glucosylceramide + D-Galactose (R03355, EC 3.2.1.23). Catalysed by beta-galactosidase: DYE49_00735, DYE49_07340, DYE49_11230.
Glutathione disulfide <=> Glutathione. Hydrogen peroxide + 2 Glutathione <=> Glutathione disulfide + 2 H2O (R00274, EC 1.11.1.9). Catalysed by glutathione peroxidase: DYE49_00470, DYE49_00780, DYE49_04065.
L-Asparagine <=> L-Aspartate. ATP + L-Aspartate + Ammonia <=> AMP + Diphosphate + L-Asparagine (R00483, EC 6.3.1.1). Catalysed by aspartate--ammonia ligase: DYE49_08045.
L-Asparagine <=> L-Aspartate. L-Asparagine + H2O <=> L-Aspartate + Ammonia (R00485, EC 3.5.1.1). Catalysed by L-asparaginase: DYE49_00530.
L-Asparagine <=> L-Aspartate. ATP + L-Aspartate + L-Glutamine + H2O <=> AMP + Diphosphate + L-Asparagine + L-Glutamate (R00578, EC 6.3.5.4). Catalysed by asparagine synthase (glutamine-hydrolysing): DYE49_09575.
ITP <=> IMP. ITP + H2O <=> IMP + Diphosphate (R00720, EC 3.6.1.66). Catalysed by XTP/dITP diphosphohydrolase: DYE49_04855.
Ethanol <=> Acetaldehyde. Ethanol + NAD+ <=> Acetaldehyde + NADH + H+ (R00754, EC 1.1.1.1). Catalysed by acetaldehyde dehydrogenase / alcohol dehydrogenase: DYE49_02070.
ADP-ribose <=> D-Ribose 5-phosphate. ADP-ribose + H2O <=> AMP + D-Ribose 5-phosphate (R01054, EC 3.6.1.13, 3.6.1.-). Catalysed by ADP-ribose diphosphatase: DYE49_01640, DYE49_02725, DYE49_10670.
Butanal <=> Butanoyl-CoA. Butanal + CoA + NAD+ <=> Butanoyl-CoA + NADH + H+ (R01172, EC 1.2.1.10). Catalysed by acetaldehyde dehydrogenase / alcohol dehydrogenase: DYE49_02070.
O-Acetyl-L-homoserine <=> L-Homocysteine. O-Acetyl-L-homoserine + Hydrogen sulfide <=> L-Homocysteine + Acetate (R01287, EC 2.5.1.49). Catalysed by O-acetylhomoserine (thiol)-lyase: DYE49_07965, DYE49_09175.
Deoxycytidine <=> dCMP. dCMP + H2O <=> Deoxycytidine + Orthophosphate (R01664, EC 3.1.3.5). Catalysed by 5'/3'-nucleotidase: surE.
(R)-S-Lactoylglutathione <=> (R)-Lactate. (R)-S-Lactoylglutathione + H2O <=> Glutathione + (R)-Lactate (R01736, EC 3.1.2.6). Catalysed by hydroxyacylglutathione hydrolase: DYE49_07990.
O-Acetyl-L-homoserine <=> L-Homoserine. Acetyl-CoA + L-Homoserine <=> CoA + O-Acetyl-L-homoserine (R01776, EC 2.3.1.31). Catalysed by homoserine O-succinyltransferase/O-acetyltransferase: DYE49_08245.
D-Glucosamine <=> D-Glucosamine 6-phosphate. ATP + D-Glucosamine <=> ADP + D-Glucosamine 6-phosphate (R01961, EC 2.7.1.1). Catalysed by hexokinase: DYE49_06280.
O-Acetyl-L-homoserine <=> L-Homocysteine. O-Acetyl-L-homoserine + Thiosulfate + Thioredoxin + H+ <=> L-Homocysteine + Sulfite + Thioredoxin disulfide + Acetate (R02026). Catalysed by O-acetylhomoserine (thiol)-lyase: DYE49_07965, DYE49_09175.
Propane-1,2-diol <=> (S)-Lactaldehyde. Propane-1,2-diol + NAD+ <=> (S)-Lactaldehyde + NADH + H+ (R02257, EC 1.1.1.77). Catalysed by lactaldehyde reductase: DYE49_08025.
Nicotinamide-beta-riboside <=> Nicotinamide. Nicotinamide-beta-riboside + Orthophosphate <=> Nicotinamide + alpha-D-Ribose 1-phosphate (R02294, EC 2.4.2.1). Catalysed by purine-nucleoside phosphorylase: DYE49_03025, DYE49_09645.
Nicotinamide-beta-riboside <=> Nicotinamide D-ribonucleotide. Nicotinamide D-ribonucleotide + H2O <=> Nicotinamide-beta-riboside + Orthophosphate (R02323, EC 3.1.3.5). Catalysed by 5'/3'-nucleotidase: surE.
Nicotinamide D-ribonucleotide <=> NAD+. NAD+ + H2O <=> AMP + Nicotinamide D-ribonucleotide (R00103, EC 3.6.1.22). Catalysed by NAD+ diphosphatase: DYE49_09615.
Nicotinamide D-ribonucleotide <=> NAD+. ATP + Nicotinamide D-ribonucleotide <=> Diphosphate + NAD+ (R00137, EC 2.7.7.18). Catalysed by nicotinate-nucleotide adenylyltransferase: DYE49_04270, nadD.
L-Rhamnose <=> L-Rhamnulose (R02437, EC 5.3.1.14). Catalysed by L-rhamnose isomerase: DYE49_06135.
L-Rhamnulose 1-phosphate <=> Glycerone phosphate. L-Rhamnulose 1-phosphate <=> Glycerone phosphate + (S)-Lactaldehyde (R02263, EC 4.1.2.19). Catalysed by rhamnulose-1-phosphate aldolase: DYE49_05400.
Deoxyuridine <=> dUMP. dUMP + H2O <=> Deoxyuridine + Orthophosphate (R02102, EC 3.1.3.5). Catalysed by 5'/3'-nucleotidase: surE.
Deoxyuridine <=> Uracil. Deoxyuridine + Orthophosphate <=> Uracil + 2-Deoxy-D-ribose 1-phosphate (R02484, EC 2.4.2.1). Catalysed by purine-nucleoside phosphorylase: DYE49_03025, DYE49_09645.
2-Deoxy-D-ribose 1-phosphate <=> 2-Deoxy-D-ribose 5-phosphate (R02749, EC 5.4.2.7). Catalysed by phosphopentomutase: DYE49_04235.
2-Deoxy-D-ribose 5-phosphate <=> D-Glyceraldehyde 3-phosphate. 2-Deoxy-D-ribose 5-phosphate <=> D-Glyceraldehyde 3-phosphate + Acetaldehyde (R01066, EC 4.1.2.4). Catalysed by deoxyribose-phosphate aldolase: deoC (DYE49_03150).
3-Oxoacyl-[acyl-carrier protein] <=> (3R)-3-Hydroxyacyl-[acyl-carrier protein]. (3R)-3-Hydroxyacyl-[acyl-carrier protein] + NADP+ <=> 3-Oxoacyl-[acyl-carrier protein] + NADPH + H+ (R02767, EC 1.1.1.100). Catalysed by 3-oxoacyl-[acyl-carrier protein] reductase: DYE49_00870, DYE49_01110, DYE49_08490, DYE49_09775.
(3R)-3-Hydroxyacyl-[acyl-carrier protein] <=> trans-2,3-Dehydroacyl-[acyl-carrier protein]. (3R)-3-Hydroxyacyl-[acyl-carrier protein] <=> trans-2,3-Dehydroacyl-[acyl-carrier protein] + H2O (R10208, EC 4.2.1.59). Catalysed by 3-hydroxyacyl-[acyl-carrier-protein] dehydratase: fabZ, DYE49_09760.
UDP-N-acetylmuramoyl-L-alanyl-gamma-D-glutamyl-L-lysine <=> UDPMurNAc(oyl-L-Ala-D-gamma-Glu-L-Lys-D-Ala-D-Ala). ATP + UDP-N-acetylmuramoyl-L-alanyl-gamma-D-glutamyl-L-lysine + D-Alanyl-D-alanine <=> ADP + Orthophosphate + UDPMurNAc(oyl-L-Ala-D-gamma-Glu-L-Lys-D-Ala-D-Ala) (R04573, EC 6.3.2.10). Catalysed by UDP-N-acetylmuramoyl-tripeptide--D-alanyl-D-alanine ligase: DYE49_07450.
UDPMurNAc(oyl-L-Ala-D-gamma-Glu-L-Lys-D-Ala-D-Ala) <=> MurAc(oyl-L-Ala-D-gamma-Glu-L-Lys-D-Ala-D-Ala)-diphospho-undecaprenol. UDPMurNAc(oyl-L-Ala-D-gamma-Glu-L-Lys-D-Ala-D-Ala) + di-trans,poly-cis-Undecaprenyl phosphate <=> UMP + MurAc(oyl-L-Ala-D-gamma-Glu-L-Lys-D-Ala-D-Ala)-diphospho-undecaprenol (R05629, EC 2.7.8.13). Catalysed by phospho-N-acetylmuramoyl-pentapeptide-transferase: DYE49_08735.
MurAc(oyl-L-Ala-D-gamma-Glu-L-Lys-D-Ala-D-Ala)-diphospho-undecaprenol <=> Undecaprenyl-diphospho-N-acetylmuramoyl-(N-acetylglucosamine)-L-alanyl-gamma-D-glutamyl-L-lysyl-D-alanyl-D-alanine. MurAc(oyl-L-Ala-D-gamma-Glu-L-Lys-D-Ala-D-Ala)-diphospho-undecaprenol + UDP-N-acetyl-alpha-D-glucosamine <=> Undecaprenyl-diphospho-N-acetylmuramoyl-(N-acetylglucosamine)-L-alanyl-gamma-D-glutamyl-L-lysyl-D-alanyl-D-alanine + UDP (R05662, EC 2.4.1.227). Catalysed by UDP-N-acetylglucosamine--N-acetylmuramyl-(pentapeptide) pyrophosphoryl-undecaprenol N-acetylglucosamine transferase: DYE49_06240.
XTP <=> Xanthosine 5'-phosphate. XTP + H2O <=> Xanthosine 5'-phosphate + Diphosphate (R02720, EC 3.6.1.66). Catalysed by XTP/dITP diphosphohydrolase: DYE49_04855.
Pantetheine <=> Pantetheine 4'-phosphate. ATP + Pantetheine <=> ADP + Pantetheine 4'-phosphate (R02971, EC 2.7.1.33). Catalysed by type III pantothenate kinase: DYE49_01595, DYE49_02155, DYE49_04580.
3-Mercaptolactate <=> Mercaptopyruvate. 3-Mercaptolactate + NAD+ <=> Mercaptopyruvate + NADH + H+ (R03104, EC 1.1.1.27). Catalysed by L-lactate dehydrogenase: DYE49_00275, DYE49_06625.
UDP-N-acetylmuramoyl-L-alanine <=> UDP-N-acetylmuramate. ATP + UDP-N-acetylmuramate + L-Alanine <=> ADP + Orthophosphate + UDP-N-acetylmuramoyl-L-alanine (R03193, EC 6.3.2.8). Catalysed by UDP-N-acetylmuramate--alanine ligase: murC (DYE49_06155).
3'-AMP <=> Adenosine. 3'-AMP + H2O <=> Adenosine + Orthophosphate (R01562, EC 3.1.3.6). Catalysed by 5'/3'-nucleotidase: surE.
3'-UMP <=> Uridine. 3'-UMP + H2O <=> Uridine + Orthophosphate (R01877, EC 3.1.3.6). Catalysed by 5'/3'-nucleotidase: surE.
Carbamate <=> Carbamoyl phosphate. ATP + Carbamate <=> ADP + Carbamoyl phosphate (R01395, EC 6.3.5.5). Catalysed by carbamoyl-phosphate synthase large subunit: DYE49_03915, DYE49_09565; carbamoyl-phosphate synthase small subunit: DYE49_03910, DYE49_09570.
L-Selenocysteine <=> L-Alanine + Hydrogen selenide. L-Selenocysteine + Reduced acceptor <=> Hydrogen selenide + L-Alanine + Acceptor (R03599, EC 4.4.1.16). Catalysed by cysteine desulfurase / selenocysteine lyase: DYE49_02950, sufS (DYE49_06575).
Glutaminyl-tRNA <=> L-Glutamyl-tRNA(Gln). Glutaminyl-tRNA + L-Glutamate + Orthophosphate + ADP <=> L-Glutamyl-tRNA(Gln) + L-Glutamine + ATP + H2O (R03905, EC 6.3.5.7). Catalysed by aspartyl-tRNA(Asn)/glutamyl-tRNA(Gln) amidotransferase subunit A: DYE49_02885; aspartyl-tRNA(Asn)/glutamyl-tRNA(Gln) amidotransferase subunit B: DYE49_02890; aspartyl-tRNA(Asn)/glutamyl-tRNA(Gln) amidotransferase subunit C: DYE49_02880.
L-Glutamyl-tRNA(Gln) <=> L-Glutamate. ATP + L-Glutamate + tRNA(Gln) <=> AMP + Diphosphate + L-Glutamyl-tRNA(Gln) (R03651, EC 6.1.1.24). Catalysed by nondiscriminating glutamyl-tRNA synthetase: DYE49_01935.
3'-CMP <=> Cytidine. 3'-CMP + H2O <=> Cytidine + Orthophosphate (R02370, EC 3.1.3.6). Catalysed by 5'/3'-nucleotidase: surE.
alpha-D-Galactosyl-(1->4)-beta-D-galactosyl-(1->4)-beta-D-glucosyl-(1<->1)-ceramide <=> Lactosylceramide. alpha-D-Galactosyl-(1->4)-beta-D-galactosyl-(1->4)-beta-D-glucosyl-(1<->1)-ceramide + H2O <=> D-Galactose + Lactosylceramide (R03618, EC 3.2.1.22). Catalysed by alpha-galactosidase: DYE49_08020, DYE49_12040.
L-Selenocystathionine <=> Selenohomocysteine. L-Selenocystathionine + H2O <=> Selenohomocysteine + Ammonia + Pyruvate (R04941, EC 4.4.1.13). Catalysed by cysteine-S-conjugate beta-lyase: DYE49_00805.
L-Selenomethionine <=> Selenomethionyl-tRNA(Met). ATP + L-Selenomethionine + tRNA(Met) <=> AMP + Diphosphate + Selenomethionyl-tRNA(Met) (R04773, EC 6.1.1.10). Catalysed by methionyl-tRNA synthetase: DYE49_05560.
Guanosine 3'-phosphate <=> Guanosine. Guanosine 3'-phosphate + H2O <=> Guanosine + Orthophosphate (R02148, EC 3.1.3.6). Catalysed by 5'/3'-nucleotidase: surE.
trans-3-Chloroallyl aldehyde <=> trans-3-Chloro-2-propene-1-ol. trans-3-Chloro-2-propene-1-ol + NAD+ <=> trans-3-Chloroallyl aldehyde + NADH + H+ (R05233, EC 1.1.1.1). Catalysed by acetaldehyde dehydrogenase / alcohol dehydrogenase: DYE49_02070.
cis-3-Chloroallyl aldehyde <=> cis-3-Chloro-2-propene-1-ol. cis-3-Chloro-2-propene-1-ol + NAD+ <=> cis-3-Chloroallyl aldehyde + NADH + H+ (R05234, EC 1.1.1.1). Catalysed by acetaldehyde dehydrogenase / alcohol dehydrogenase: DYE49_02070.
L-Allothreonine <=> Glycine. L-Allothreonine <=> Glycine + Acetaldehyde (R06171, EC 4.1.2.48). Catalysed by threonine aldolase: DYE49_08475.
Linamarin <=> Acetone cyanohydrin. Linamarin + H2O <=> Acetone cyanohydrin + beta-D-Glucose (R10040, EC 3.2.1.21). Catalysed by beta-glucosidase: DYE49_00415, DYE49_00580, DYE49_01005, DYE49_01710, DYE49_01720, DYE49_02205, DYE49_03240, DYE49_03270, DYE49_03310, DYE49_03315, DYE49_03345, DYE49_04245, DYE49_09045, DYE49_09070, DYE49_09795.
(S)-2-Aminobutanoate <=> 2-Oxobutanoate. (S)-2-Aminobutanoate + 2-Oxoglutarate <=> 2-Oxobutanoate + L-Glutamate (R10991, EC 2.6.1.42). Catalysed by branched-chain amino acid aminotransferase: DYE49_08630.
Acyl-[acyl-carrier protein] <=> Acyl phosphate. Acyl-[acyl-carrier protein] + Orthophosphate <=> Acyl phosphate + Acyl-carrier protein (R12240, EC 2.3.1.274). Catalysed by phosphate acyltransferase: DYE49_01345.
Daidzin <=> Daidzein. Daidzin + H2O <=> Daidzein + beta-D-Glucose (R13051, EC 3.2.1.21). Catalysed by beta-glucosidase: DYE49_00415, DYE49_00580, DYE49_01005, DYE49_01710, DYE49_01720, DYE49_02205, DYE49_03240, DYE49_03270, DYE49_03310, DYE49_03315, DYE49_03345, DYE49_04245, DYE49_09045, DYE49_09070, DYE49_09795.
Acyl-[acyl-carrier protein] + Malonyl-[acyl-carrier protein] <=> 3-Oxoacyl-[acyl-carrier protein] + CO2 + Acyl-carrier protein (R02768, EC 2.3.1.179, 2.3.1.41). Catalysed by 3-oxoacyl-[acyl-carrier-protein] synthase I: DYE49_08500; 3-oxoacyl-[acyl-carrier-protein] synthase II: DYE49_01115, DYE49_08485, fabF.

Other genes on the map
DYE49_07165: hypothetical protein [K02107]
DYE49_05110: V-type ATP synthase subunit A [K02117; EC 7.1.2.2, 7.2.2.1]
DYE49_07135: V-type ATP synthase subunit A [K02117; EC 7.1.2.2, 7.2.2.1]
DYE49_05115: V-type ATP synthase subunit B [K02118]
DYE49_07130: V-type ATP synthase subunit B [K02118]
DYE49_05120: V-type ATP synthase subunit D [K02120]
DYE49_07125: V-type ATP synthase subunit D [K02120]
DYE49_05100: V-type ATP synthase subunit E [K02121]
DYE49_07140: hypothetical protein [K02121]
DYE49_05125: ATPase [K02123]
DYE49_07155: ATPase [K02123]
DYE49_05130: V-type ATP synthase subunit K [K02124]
DYE49_07150: ATPase [K02124]
DYE49_07010: PBP1A family penicillin-binding protein [K05366; EC 2.4.99.28, 3.4.16.4]
DYE49_12105: penicillin-binding protein 1C [K05367; EC 2.4.99.28]
mrdA (DYE49_05825): penicillin-binding protein 2 [K05515; EC 3.4.16.4]
DYE49_09020: D-alanyl-D-alanine carboxypeptidase family protein [K07260; EC 3.4.17.14]

Modules complete in this genome
Lysine biosynthesis, DAP aminotransferase pathway, aspartate => lysine (M00527)
Valine/isoleucine biosynthesis, pyruvate => valine / 2-oxobutanoate => isoleucine (M00019)
Serine biosynthesis, glycerate-3P => serine (M00020)
Cysteine biosynthesis, serine => cysteine (M00021)
Ornithine biosynthesis, glutamate => ornithine (M00028)
De novo pyrimidine biosynthesis, glutamine (+ PRPP) => UMP (M00051)
beta-Oxidation, acyl-CoA synthesis (M00086)
C1-unit interconversion, prokaryotes (M00140)
PRPP biosynthesis, ribose-5P => PRPP (M00005)
Pentose phosphate pathway, non-oxidative phase, fructose-6P => ribose-5P (M00007)
Proline biosynthesis, glutamate => proline (M00015)
Threonine biosynthesis, aspartate => homoserine => threonine (M00018)
Galactose degradation, Leloir pathway, galactose => alpha-D-glucose-1P (M00632)
UDP-Gal biosynthesis, Gal => UDP-Gal (M00554)
Phosphate acetyltransferase-acetate kinase pathway, acetyl-CoA => acetate (M00579)
Leucine biosynthesis, 2-oxoisovalerate => 2-oxoisocaproate (M00432)
dTDP-L-Rha biosynthesis, Glc-1P => dTDP-L-Rha (M00793)
Glycogen biosynthesis, glucose-1P => glycogen/starch (M00854)
UDP-GlcA/GalA biosynthesis, UDP-Glc => UDP-GlcA => UDP-GalA (M00999)
UDP-Galf biosynthesis, UDP-Glc => UDP-Galf (M01004)

Related pathways
Glycolysis / Gluconeogenesis; Citrate cycle (TCA cycle); Pentose phosphate pathway; Pentose and glucuronate interconversions; Fructose and mannose metabolism; Galactose metabolism; Ascorbate and aldarate metabolism; Fatty acid biosynthesis; Fatty acid elongation; Fatty acid degradation; Oxidative phosphorylation; Arginine biosynthesis; Purine metabolism; Pyrimidine metabolism; Alanine, aspartate and glutamate metabolism; Glycine, serine and threonine metabolism; Monobactam biosynthesis; Cysteine and methionine metabolism; Valine, leucine and isoleucine degradation; Valine, leucine and isoleucine biosynthesis; Lysine biosynthesis; Arginine and proline metabolism; Carbapenem biosynthesis; Histidine metabolism; Tyrosine metabolism; Phenylalanine metabolism; Benzoate degradation; Phenylalanine, tyrosine and tryptophan biosynthesis; Novobiocin biosynthesis; Taurine and hypotaurine metabolism; Selenocompound metabolism; Cyanoamino acid metabolism; D-Amino acid metabolism; Starch and sucrose metabolism; Other glycan degradation; Amino sugar and nucleotide sugar metabolism; Streptomycin biosynthesis; Polyketide sugar unit biosynthesis; Acarbose and validamycin biosynthesis; O-Antigen nucleotide sugar biosynthesis; O-Antigen repeat unit biosynthesis; Exopolysaccharide biosynthesis; Peptidoglycan biosynthesis; Teichoic acid biosynthesis; Glycerolipid metabolism; Glycerophospholipid metabolism; Sphingolipid metabolism; Pyruvate metabolism; Dioxin degradation; Xylene degradation; Chloroalkane and chloroalkene degradation; Naphthalene degradation; Glyoxylate and dicarboxylate metabolism; Propanoate metabolism; Butanoate metabolism; C5-Branched dibasic acid metabolism; One carbon pool by folate; Methane metabolism; Carbon fixation by Calvin cycle; Other carbon fixation pathways; Thiamine metabolism; Riboflavin metabolism; Vitamin B6 metabolism; Nicotinate and nicotinamide metabolism; Pantothenate and CoA biosynthesis; Biotin metabolism; Folate biosynthesis; Terpenoid backbone biosynthesis; Limonene degradation; Nitrogen metabolism; Sulfur metabolism; Caprolactam degradation; Degradation of flavonoids; Biosynthesis of various plant secondary metabolites
